Butanoate metabolism in an organism or community that the file does not name
Subsystem of gapfilled_cpd15432_c0 (C-CoMP-STC/GEM-mit1002), a genome-scale metabolic model of an organism or community that the file does not name. It holds 9 reactions and 7 genes.
The model file names no subsystems; reactions are grouped by the subsystem or pathway that their identifiers have in BiGG, VMH, KEGG or MetaCyc, so a group may be only a fragment of its pathway.

1. Acetoacetate:CoA ligase (AMP-forming) (rxn00988_c0), EC 6.2.1.16
   ATP + CoA + Acetoacetate → PPi + AMP + H+ + Acetoacetyl-CoA  (cytosol)
   Genes: 2502 or 3251 or 2279 or 2454 or 744 or 2455 or 781

2. 4-Hydroxybutanoate:NAD+ oxidoreductase (rxn01201_c0), EC 1.1.1.61, 1.2.1.16
   NAD + 4-Hydroxybutanoate ⇌ NADH + H+ + 4-Oxobutanoate  (cytosol)

3. 4-hydroxybutanoate:NADP+ oxidoreductase (rxn16141_c0), EC 1.1.1.-, 1.1.1.co, 1.2.1.16
   NADP + 4-Hydroxybutanoate ⇌ NADPH + H+ + 4-Oxobutanoate  (cytosol)

4. butanal:NAD+ oxidoreductase (CoA-acylating) (rxn00869_c0), EC 1.2.1.10, 1.2.1.57, 1.2.1.87
   NAD + CoA + Butanal ⇌ NADH + H+ + Butyryl-CoA  (cytosol)

5. Butanoyl-CoA:acetate CoA-transferase (rxn00875_c0), EC 2.8.3.8
   Acetate + Butyryl-CoA ⇌ Acetyl-CoA + Butyrate  (cytosol)

6. acetyl-CoA: 4-hydroxybutanoate CoA transferase (rxn03641_c0), EC 2.8.3.-
   Acetyl-CoA + 4-Hydroxybutanoate ⇌ Acetate + 4-Hydroxybutyryl-CoA  (cytosol)

7. (E)-Glutaconate CoA-transferase (rxn02810_c0), EC 2.8.3.12
   Acetyl-CoA + 2-Hydroxyglutarate ⇌ Acetate + 2-Hydroxyglutaryl-CoA  (cytosol)

8. Butanoate:CoA ligase (AMP-forming) (rxn00873_c0), EC 6.2.1.2, 6.2.1.3
   ATP + CoA + Butyrate → PPi + AMP + H+ + Butyryl-CoA  (cytosol)

9. butanoyl-CoA:phosphate butanoyltransferase (rxn00871_c0), EC 2.3.1.19
   Phosphate + Butyryl-CoA ⇌ CoA + Butanoylphosphate  (cytosol)